PEPTIDOGLYCANSYN-PWY2 in an organism or community that the file does not name
Subsystem of Cecum.out.p_ctg.gfa.seq.fa.len.circular.fa.045 (ParkinsonLab/ChickenGIT_modeling), a genome-scale metabolic model of an organism or community that the file does not name. It holds 11 reactions and 9 genes.

- Phosphoenolpyruvate + UDP-N-acetylglucosamine -> Phosphate + UDP-N-acetylglucosamine enolpyruvate in the cytosol. Phosphoenolpyruvate:UDP-N-acetyl-D-glucosamine 1-carboxyvinyl-transferase (EC 2.5.1.7), encoded by Cecum_out_p_ctg_gfa_seq_fa_len_circular__1368706_1367477. KEGG R00660; MetaNetX MNXR105032.
- H+ + NADH + UDP-N-acetylglucosamine enolpyruvate -> NAD + UDP-MurNAc in the cytosol. UDP-N-acetylmuramate:NADP+ oxidoreductase (EC 1.3.1.98, 1.1.1.158), encoded by Cecum_out_p_ctg_gfa_seq_fa_len_circular__264746_265642. MetaNetX MNXR108012.
- ATP + L-Alanine + UDP-MurNAc -> Phosphate + H+ + ADP + UDP-N-acetylmuramoyl-L-alanine in the cytosol. UDP-N-acetylmuramate:L-alanine ligase (ADP-forming) (EC 6.3.2.8), encoded by Cecum_out_p_ctg_gfa_seq_fa_len_circular__535890_534598. MetaNetX MNXR105039.
- ATP + D-Glutamate + UDP-N-acetylmuramoyl-L-alanine -> Phosphate + H+ + ADP + UDP-N-acetylmuramoyl-L-alanyl-D-glutamate in the cytosol. UDP-N-acetylmuramoyl-L-alanine:D-glutamate ligase(ADP-forming) (EC 6.3.2.9), encoded by Cecum_out_p_ctg_gfa_seq_fa_len_circular__1473985_1475319. KEGG R02783; MetaNetX MNXR105038.
- ATP + UDP-N-acetylmuramoyl-L-alanyl-D-glutamate + meso-2,6-Diaminopimelate -> Phosphate + H+ + ADP + UDP-N-acetylmuramoyl-L-alanyl-D-gamma-glutamyl-meso-2-6-diaminopimelate in the cytosol. UDP-N-acetylmuramoyl-L-alanyl-D-glutamate:(L)-meso-2,6-diaminoheptanedioate gamma-ligase (ADP-forming) (EC 6.3.2.13), encoded by Cecum_out_p_ctg_gfa_seq_fa_len_circular__1580133_1581497 or Cecum_out_p_ctg_gfa_seq_fa_len_circular__276753_278132. KEGG R02788; MetaNetX MNXR107722.
- H+ + NADPH + UDP-N-acetylglucosamine enolpyruvate -> NADP + UDP-MurNAc in the cytosol. UDP-N-acetylmuramate:NADP+ oxidoreductase (EC 1.3.1.98, 1.1.1.158), encoded by Cecum_out_p_ctg_gfa_seq_fa_len_circular__264746_265642. MetaNetX MNXR105041.
- ATP + 2 D-Alanine -> Phosphate + H+ + ADP + Ala-Ala in the cytosol. D-AlanineD-Alanine ligase (ADP-forming) (EC 6.3.2.4), encoded by Cecum_out_p_ctg_gfa_seq_fa_len_circular__107424_108554. KEGG R01150; MetaNetX MNXR95678.
- Undecaprenylphosphate + UDPMurAc(oyl-L-Ala-D-gamma-Glu-L-Lys-D-Ala-D-Ala) <-> UMP + MurAc(oyl-L-Ala-D-gamma-Glu-L-Lys-D-Ala-D-Ala)-diphospho- undecaprenol in the cytosol. UDPMurAc(oyl-L-Ala-D-gamma-Glu-L-Lys-D-Ala-D-Ala):undecaprenyl-phosphate phospho-N-acetylmuramoyl-pentapeptide-transferase (EC 2.7.8.13), encoded by Cecum_out_p_ctg_gfa_seq_fa_len_circular__774570_773650.
- Undecaprenylphosphate + UDP-N-acetylmuramoyl-L-alanyl-D-glutamyl-6-carboxy-L-lysyl-D-alanyl- D-alanine <-> UMP + Undecaprenyl-diphospho-N-acetylmuramoyl-L-alanyl-D-glutamyl-meso-2-6-diaminopimeloyl-D-alanyl-D-alanine in the cytosol. UDP-N-acetylmuramoyl-L-alanyl-gamma-D-glutamyl-meso-2,6-diaminopimeloyl-D-alanyl-D-alanine:undecaprenyl-phosphate phospho-N-acetylmuramoyl-pentapeptide-transferase (EC 2.7.8.13), encoded by Cecum_out_p_ctg_gfa_seq_fa_len_circular__774570_773650.
- UDP-N-acetylglucosamine + Undecaprenyl-diphospho-N-acetylmuramoyl-L-alanyl-D-glutamyl-meso-2-6-diaminopimeloyl-D-alanyl-D-alanine <-> UDP + Undecaprenyl-diphospho-N-acetylmuramoyl--N-acetylglucosamine-L-ala-D-glu-meso-2-6-diaminopimeloyl-D-ala-D-ala in the cytosol. UDP-N-acetyl-D-glucosamine:undecaprenyl-diphospho-N-acetylmuramoyl-L-alanyl-gamma-D-glutamyl-meso-2,6-diaminopimeloyl-D-alanyl-D-alanine 4-beta-N-acetylglucosaminlytransferase (EC 2.4.1.227), encoded by Cecum_out_p_ctg_gfa_seq_fa_len_circular__263665_264732.
- UDP-N-acetylglucosamine + MurAc(oyl-L-Ala-D-gamma-Glu-L-Lys-D-Ala-D-Ala)-diphospho- undecaprenol <-> UDP + Undecaprenyl-diphospho-N-acetylmuramoyl-(N-acetylglucosamine)-L-alanyl-gamma-D-glutamyl-L-lysyl-D-alanyl-D-alanine in the cytosol. UDP-N-acetyl-D-glucosamine:N-acetyl-alpha-D-muramyl(oyl-L-Ala-gamma-D-Glu-L-Lys-D-Ala-D-Ala)-diphosphoundecaprenol 4-beta-N-acetylglucosaminlytransferase (EC 2.4.1.227), encoded by Cecum_out_p_ctg_gfa_seq_fa_len_circular__263665_264732. KEGG R05662, R06173; MetaNetX MNXR105036.